One subsystem of iFF708 (Sophlechim/Modelagem-in-silico-de-plataformas-microbianas-em-escala-gen-mica), a genome-scale metabolic model of Saccharomyces cerevisiae S288C: 3 reactions and 3 genes.

1. Hydroxyacylglutathione hydrolase, mitochondrial, EC 3.1.2.6
   (R)-S-lactoylglutathione_C13H21N3O8S -> glutathione_C10H17N3O6S + (R)-lactate_C3H6O3  (mitochondrion)
   Genes: GLO4

2. Hydroxyacylglutathione hydrolase, cytoplasmic isozyme, EC 3.1.2.6
   (R)-S-lactoylglutathione_C13H21N3O8S -> (R)-lactate_C3H6O3 + glutathione_C10H17N3O6S  (cytosol)
   Genes: GLO2

3. Lactoylglutathione lyase, EC 4.4.1.5
   methylglyoxal_C3H4O2 + glutathione_C10H17N3O6S <-> (R)-S-lactoylglutathione_C13H21N3O8S  (cytosol)
   Genes: GLO1

Genes: GLO2, GLO1, GLO4

Subsystem: Glyoxalate and dicarboxylate metabolism